Nitrogen metabolism in Achromobacter xylosoxidans
Subsystem of Achromobacter xylosoxidans GCA_022870085.1 (cristalzucsd/Achromobacter_xylosoxidans), a genome-scale metabolic model of Achromobacter xylosoxidans. It holds 17 reactions and 18 genes.
The model file names no subsystems; reactions are grouped by the subsystem or pathway that their identifiers have in BiGG, VMH, KEGG or MetaCyc, so a group may be only a fragment of its pathway.

1. Nitric oxide dioxygenase, EC 1.14.12.17
   2 O2 + 2 Nitric oxide + Nicotinamide adenine dinucleotide phosphate - reduced => H+ + Nicotinamide adenine dinucleotide phosphate + 2 Nitrate  (cytoplasm)
   Genes: G_UON37965__46__1 [UON37965.1]

2. Nitrate reductase (NADH), EC 1.7.1.2
   H+ + Nicotinamide adenine dinucleotide - reduced + Nitrate <=> Nicotinamide adenine dinucleotide + H2O + Nitrite  (cytoplasm)
   Genes: G_UON40919__46__1 [UON40919.1] and G_UON40919__46__1 [UON40919.1]

3. Nitrate reductase (NADH), EC 1.7.1.4
   5 H+ + 3 Nicotinamide adenine dinucleotide phosphate - reduced + Nitrite <=> Ammonium + 3 Nicotinamide adenine dinucleotide phosphate + 2 H2O  (cytoplasm)
   Genes: G_UON40921__46__1 [UON40921.1] and G_UON40920__46__1 [UON40920.1]

4. Nitric oxide dioxygenase, EC 1.14.12.17
   2 O2 + 2 Nitric oxide + Nicotinamide adenine dinucleotide - reduced => H+ + Nicotinamide adenine dinucleotide + 2 Nitrate  (cytoplasm)
   Genes: G_UON37965__46__1 [UON37965.1]

5. Phenethylamine oxidase, EC 1.4.3.4, 1.4.3.22, 1.4.3.21, 1.4.3.6
   Phenethylamine + H2O + O2 => Ammonium + Phenylacetaldehyde + Hydrogen peroxide  (periplasm)

6. Nitrate reductase (Ubiquinol-8)
   H2O [periplasm] + Nitrite [periplasm] + Ubiquinone-8 [cytoplasm] <=> Ubiquinol-8 [cytoplasm] + Nitrate [periplasm]

7. Formamidase, EC 3.5.1.49
   H2O + Formamide => Ammonium + Formate  (cytoplasm)
   Genes: G_UON41997__46__1 [UON41997.1]

8. Urea carboxylase, EC 6.3.4.6
   Urea + ATP + Bicarbonate <=> H+ + ADP + Phosphate + Allophanate  (cytoplasm)
   Genes: G_UON41059__46__1 [UON41059.1]

9. Allophanate hydrolase, EC 3.5.1.54
   3 H+ + H2O + Allophanate <=> 2 Ammonium + 2 CO2  (cytoplasm)
   Genes: ((G_UON39513__46__1 [UON39513.1] or G_UON39761__46__1 [UON39761.1]) and (G_UON39760__46__1 [UON39760.1] or G_UON39514__46__1 [UON39514.1])) or G_UON41058__46__1 [UON41058.1]

10. NADH:flavorubredoxin oxidoreductase, EC 1.7.1.14
   H+ + 2 Nitric oxide + Nicotinamide adenine dinucleotide - reduced => Nicotinamide adenine dinucleotide + Nitrous oxide + H2O  (cytoplasm)
   Genes: G_UON43021__46__1 [UON43021.1] and G_UON39399__46__1 [UON39399.1]

11. Oxamate transcarbamoylase, EC 2.1.3.5
   Phosphate + Oxalureate => Oxamate + Carbamoyl phosphate  (cytoplasm)
   Genes: G_UON41597__46__1 [UON41597.1]

12. Carbamate kinase, EC 2.7.2.2
   Ammonium + ATP + CO2 <=> 2 H+ + ADP + Carbamoyl phosphate  (cytoplasm)
   Genes: G_UON43630__46__1 [UON43630.1]

13. Allantoinase, EC 3.5.2.5
   H2O + Allantoin => H+ + Allantoate  (cytoplasm)
   Genes: G_UON40677__46__1 [UON40677.1]

14. Allantoate amidinohydrolase
   2 H+ + H2O + Allantoate => Ammonium + S-ureidoglycine + CO2  (cytoplasm)
   Genes: G_UON43703__46__1 [UON43703.1]

15. Ureidoglycine aminohydrolase
   H2O + S-ureidoglycine => Ammonium + (-)-Ureidoglycolate  (cytoplasm)

16. Ureidoglycolate hydrolase, EC 3.5.3.19, 3.5.1.116
   2 H+ + H2O + (-)-Ureidoglycolate => Glyoxylate + 2 Ammonium + CO2  (cytoplasm)

17. Cyanate aminohydrolase, EC 4.2.1.104
   3 H+ + Cyanate + Bicarbonate => Ammonium + 2 CO2  (cytoplasm)
   Genes: G_UON43541__46__1 [UON43541.1]

Genes: G_UON37965__46__1, G_UON39513__46__1, G_UON39761__46__1, G_UON39760__46__1, G_UON39514__46__1, G_UON41058__46__1, G_UON41997__46__1, G_UON41059__46__1, G_UON43021__46__1, G_UON39399__46__1, G_UON41597__46__1, G_UON40921__46__1, G_UON40920__46__1, G_UON40677__46__1, G_UON43630__46__1, G_UON43703__46__1, G_UON43541__46__1, G_UON40919__46__1